Cardiolipin Biosynthesis CL(11:0/20:0/20:0/22:0) (SMP0185478)

Organism: Homo sapiens
Category: Metabolite Pathway / Metabolic

Summary
Cardiolipin (CL) is an important component of the inner mitochondrial membrane where it constitutes about 20% of the total lipid composition. It is essential for the optimal function of numerous enzymes that are involved in mitochondrial energy metabolism (Wikipedia). Cardiolipin biosynthesis occurs mainly in the mitochondria, but there also exists an alternative synthesis route for CDP-diacylglycerol that takes place in the endoplasmic reticulum. This second route may supplement this pathway. All membrane-localized enzymes are coloured dark green in the image. First, dihydroxyacetone phosphate (or glycerone phosphate) from glycolysis is used by the cytosolic enzyme glycerol-3-phosphate dehydrogenase [NAD(+)] to synthesize sn-glycerol 3-phosphate. Second, the mitochondrial outer membrane enzyme glycerol-3-phosphate acyltransferase esterifies an acyl-group to the sn-1 position of sn-glycerol 3-phosphate to form 1-acyl-sn-glycerol 3-phosphate (lysophosphatidic acid or LPA). Third, the enzyme 1-acyl-sn-glycerol-3-phosphate acyltransferase converts LPA into phosphatidic acid (PA or 1,2-diacyl-sn-glycerol 3-phosphate) by esterifying an acyl-group to the sn-2 position of the glycerol backbone. PA is then transferred to the inner mitochondrial membrane to continue cardiolipin synthesis. Fourth, magnesium-dependent phosphatidate cytidylyltransferase catalyzes the conversion of PA into CDP-diacylglycerol. Fifth, CDP-diacylglycerol--glycerol-3-phosphate 3-phosphatidyltransferase synthesizes phosphatidylglycerophosphate (PGP). Sixth, phosphatidylglycerophosphatase and protein-tyrosine phosphatase dephosphorylates PGP to form phosphatidylglycerol (PG). Last, cardiolipin synthase catalyzes the synthesis of cardiolipin by transferring a phosphatidyl group from a second CDP-diacylglycerol to PG. It requires a divalent metal cation cofactor.

Reactions among these elements
1. Dihydroxyacetone phosphate + NADH => Glycerol 3-phosphate + NAD; catalyst: Glycerol-3-phosphate dehydrogenase [NAD(+)], cytoplasmic (GPD1)

Proteins
Glycerol-3-phosphate dehydrogenase [NAD(+)], cytoplasmic (GPD1, P21695); 1-Acyl-sn-glycerol-3-phosphate acyltransferase epsilon (AGPAT5, Q9NUQ2); Phosphatidate cytidylyltransferase 2 (CDS2, O95674); CDP-diacylglycerol--glycerol-3-phosphate 3-phosphatidyltransferase, mitochondrial (PGS1, Q32NB8); Phosphatidylglycerophosphatase and protein-tyrosine phosphatase 1 (PTPMT1, Q8WUK0); Cardiolipin synthase (CRLS1, Q9UJA2); Glycerol-3-phosphate acyltransferase

Genes in the diagram
GPAM

Metabolites
CDP-DG(20:0/22:0); Coenzyme A; Cytidine monophosphate; Cytidine triphosphate; Dihydroxyacetone phosphate; Eicosanoyl-CoA; Glycerol 3-phosphate; Hydrogen Ion; NAD; NADH; PG(16:0/16:0); Phosphate; Pyrophosphate; Undecanoyl-CoA; Water

References
PMID 16678169, PMID 21173190, PMID 22409430, PMID 18238778, PMID 16460752, PMID 24549054, PMID 7772607, PMID 14702039, PMID 17974005